# RNA degradation - Streptomyces sp. SAT1
KEGG pathway strt03018
Organism: Streptomyces sp. SAT1 (Prokaryotes > Bacteria > Actinomycetota > Streptomyces)
Projected from a reference pathway through KEGG orthologs, so not all of it need apply to this organism.
Class: Genetic Information Processing > Folding, sorting and degradation

The correct processing, quality control and turnover of cellular RNA molecules are critical to many aspects in the expression of genetic information. In eukaryotes, two major pathways of mRNA decay exist and both pathways are initiated by poly(A) shortening of the mRNA. In the 5' to 3' pathway, this is followed by decapping which then permits the 5' to 3' exonucleolytic degradation of transcripts. In the 3' to 5' pathway, the exosome, a large multisubunit complex, plays a key role. The exosome exists in archaeal cells, too. In bacteria, endoribonuclease E, a key enzyme involved in RNA decay and processing, organizes a protein complex called degradosome. RNase E or R interacts with the phosphate-dependent exoribonuclease polynucleotide phosphorylase, DEAD-box helicases, and additional factors in the RNA-degrading complex.

[Genes]
- A8713_10195: ribonuclease E [K08300; EC 3.1.26.12]
- A8713_12585: phosphopyruvate hydratase [K01689; EC 4.2.1.11]
- A8713_27455: phosphopyruvate hydratase [K01689; EC 4.2.1.11]
- A8713_23460: polyribonucleotide nucleotidyltransferase [K00962; EC 2.7.7.8]
- A8713_18250: ATP-dependent DNA helicase RecQ [K03654; EC 5.6.2.4]
- A8713_23860: recombinase RecQ [K03654; EC 5.6.2.4]
- A8713_02985: transcription termination factor Rho [K03628]
- A8713_21570: transcription termination factor Rho [K03628]
- A8713_23500: RNase J family beta-CASP ribonuclease [K12574; EC 3.1.-.-]
- A8713_16665: molecular chaperone DnaK [K04043]
- A8713_26625: molecular chaperone DnaK [K04043]
- A8713_13870: chaperonin GroL [K04077; EC 5.6.1.7]
- A8713_18985: chaperonin GroL [K04077; EC 5.6.1.7]
- A8713_14450: RNA degradosome polyphosphate kinase [K00937; EC 2.7.4.1]
- A8713_15670: CCA tRNA nucleotidyltransferase [K00970; EC 2.7.7.19]
